A KEGG organism pathway
Organism: Helicobacter pylori SouthAfrica7 (Prokaryotes > Bacteria > Campylobacterota > Helicobacter)
Genes are placed on KEGG's reference pathway by orthology. The organism may not use every step.

Reaction sequence 1
(1) D-Fructose 6-phosphate + D-Glyceraldehyde 3-phosphate <=> D-Erythrose 4-phosphate + D-Xylulose 5-phosphate (R01067, EC 2.2.1.1). Catalysed by transketolase: HPSA_01815.
(2) D-Erythrose 4-phosphate + D-Fructose 6-phosphate <=> Sedoheptulose 7-phosphate + D-Glyceraldehyde 3-phosphate. Sedoheptulose 7-phosphate + D-Glyceraldehyde 3-phosphate <=> D-Erythrose 4-phosphate + D-Fructose 6-phosphate (R08575, EC 2.2.1.2). Catalysed by transaldolase: HPSA_07115.
(3) Sedoheptulose 7-phosphate + D-Glyceraldehyde 3-phosphate <=> D-Ribose 5-phosphate + D-Xylulose 5-phosphate (R01641, EC 2.2.1.1). Catalysed by transketolase: HPSA_01815.
(4) D-Xylulose 5-phosphate <=> D-Ribulose 5-phosphate. D-Ribulose 5-phosphate <=> D-Xylulose 5-phosphate (R01529, EC 5.1.3.1). Catalysed by ribulose-phosphate 3-epimerase: HPSA_07425.
(5) D-Ribulose 5-phosphate <=> D-Ribose 5-phosphate. D-Ribose 5-phosphate <=> D-Ribulose 5-phosphate (R01056, EC 5.3.1.6). Catalysed by ribose 5-phosphate isomerase B: HPSA_02655.

Reaction sequence 2
(1) beta-D-Glucose 6-phosphate <=> D-Glucono-1,5-lactone 6-phosphate. beta-D-Glucose 6-phosphate + NADP+ <=> D-Glucono-1,5-lactone 6-phosphate + NADPH + H+ (R02736, EC 1.1.1.363, 1.1.1.49). Catalysed by glucose-6-phosphate 1-dehydrogenase: HPSA_05350.
(2) D-Glucono-1,5-lactone 6-phosphate <=> 6-Phospho-D-gluconate. D-Glucono-1,5-lactone 6-phosphate + H2O <=> 6-Phospho-D-gluconate (R02035, EC 3.1.1.31). Catalysed by 6-phosphogluconolactonase: HPSA_05355.
(3) 6-Phospho-D-gluconate <=> 2-Dehydro-3-deoxy-6-phospho-D-gluconate. 6-Phospho-D-gluconate <=> 2-Dehydro-3-deoxy-6-phospho-D-gluconate + H2O (R02036, EC 4.2.1.12). Catalysed by phosphogluconate dehydratase: HPSA_05345.
(4) 2-Dehydro-3-deoxy-6-phospho-D-gluconate <=> D-Glyceraldehyde 3-phosphate + Pyruvate (R05605, EC 4.1.2.14). Catalysed by 2-dehydro-3-deoxyphosphogluconate aldolase / (4S)-4-hydroxy-2-oxoglutarate aldolase: HPSA_05340.

Reaction sequence 3
(1) Acetyl-CoA <=> Acetyl phosphate. Acetyl-CoA + Orthophosphate <=> CoA + Acetyl phosphate (R00230, EC 2.3.1.8). Catalysed by phosphate acetyltransferase: HPSA_04390.
(2) Acetyl phosphate <=> Acetate. ATP + Acetate <=> ADP + Acetyl phosphate (R00315, EC 2.7.2.1). Catalysed by acetate kinase: HPSA_04385.

Reaction sequence 4 (genes listed for only part of it)
(1) CO2 + D-Ribulose 1,5-bisphosphate <=> 3-Phospho-D-glycerate. Reaction R00024. No gene is listed for this step.
(2) 3-Phospho-D-glycerate <=> 3-Phospho-D-glyceroyl phosphate. ATP + 3-Phospho-D-glycerate <=> ADP + 3-Phospho-D-glyceroyl phosphate (R01512, EC 2.7.2.3). Catalysed by phosphoglycerate kinase: pgk (HPSA_07840).
(3) 3-Phospho-D-glyceroyl phosphate <=> D-Glyceraldehyde 3-phosphate. D-Glyceraldehyde 3-phosphate + Orthophosphate + NAD+ <=> 3-Phospho-D-glyceroyl phosphate + NADH + H+ (R01061, EC 1.2.1.12). Catalysed by glyceraldehyde 3-phosphate dehydrogenase (phosphorylating): HPSA_04460, HPSA_07835.
(4) D-Glyceraldehyde 3-phosphate <=> Glycerone phosphate (R01015, EC 5.3.1.1). Catalysed by triosephosphate isomerase (TIM): tpiA (HPSA_00975).
(5) D-Glyceraldehyde 3-phosphate + Glycerone phosphate <=> D-Fructose 1,6-bisphosphate. D-Fructose 1,6-bisphosphate <=> Glycerone phosphate + D-Glyceraldehyde 3-phosphate (R01068, EC 4.1.2.13). Catalysed by fructose-bisphosphate aldolase, class II: HPSA_00895.
(6) D-Fructose 1,6-bisphosphate <=> D-Fructose 6-phosphate. D-Fructose 1,6-bisphosphate + H2O <=> D-Fructose 6-phosphate + Orthophosphate (R00762, EC 3.1.3.11). Catalysed by fructose-1,6-bisphosphatase I: HPSA_07430.
(7) D-Fructose 6-phosphate + D-Glyceraldehyde 3-phosphate <=> D-Erythrose 4-phosphate + D-Xylulose 5-phosphate. Reaction R01067 (HPSA_01815), as in step 1 of reaction sequence 1.
(8) D-Erythrose 4-phosphate + Glycerone phosphate <=> Sedoheptulose 1,7-bisphosphate. Sedoheptulose 1,7-bisphosphate <=> Glycerone phosphate + D-Erythrose 4-phosphate (R01829, EC 4.1.2.13). Catalysed by fructose-bisphosphate aldolase, class II: HPSA_00895.
(9) From the product of step 7: D-Erythrose 4-phosphate + D-Fructose 6-phosphate <=> Sedoheptulose 7-phosphate + D-Glyceraldehyde 3-phosphate. Reaction R08575 (HPSA_07115), as in step 2 of reaction sequence 1.
(10) From the product of step 8: Sedoheptulose 1,7-bisphosphate <=> Sedoheptulose 7-phosphate. Reaction R01845. No gene is listed for this step.
(11) Sedoheptulose 7-phosphate + D-Glyceraldehyde 3-phosphate <=> D-Ribose 5-phosphate + D-Xylulose 5-phosphate. Reaction R01641 (HPSA_01815), as in step 3 of reaction sequence 1.
(12) D-Ribose 5-phosphate <=> D-Ribulose 5-phosphate. Reaction R01056 (HPSA_02655), as in step 5 of reaction sequence 1.
(13) From the product of step 11: D-Xylulose 5-phosphate <=> D-Ribulose 5-phosphate. Reaction R01529 (HPSA_07425), as in step 4 of reaction sequence 1.
(14) D-Ribulose 5-phosphate <=> D-Ribulose 1,5-bisphosphate. Reaction R01523. No gene is listed for this step.

Reaction sequence 5 (genes listed for only part of it)
(1) beta-D-Glucose 6-phosphate <=> D-Glucono-1,5-lactone 6-phosphate. Reaction R02736 (HPSA_05350), as in step 1 of reaction sequence 2. Alternatively: beta-D-Glucose 6-phosphate + NAD+ <=> D-Glucono-1,5-lactone 6-phosphate + NADH + H+ (R10907, EC 1.1.1.363). Catalysed by glucose-6-phosphate 1-dehydrogenase: HPSA_05350.
(2) D-Glucono-1,5-lactone 6-phosphate <=> 6-Phospho-D-gluconate. Reaction R02035 (HPSA_05355), as in step 2 of reaction sequence 2.
(3) 6-Phospho-D-gluconate <=> D-Ribulose 5-phosphate. Reaction R01528 or R10221. No gene is listed for this step.
(4) D-Ribulose 5-phosphate <=> D-Xylulose 5-phosphate. Reaction R01529 (HPSA_07425), as in step 4 of reaction sequence 1.
(5) From the product of step 3: D-Ribulose 5-phosphate <=> D-Ribose 5-phosphate. Reaction R01056 (HPSA_02655), as in step 5 of reaction sequence 1.
(6) D-Ribose 5-phosphate + D-Xylulose 5-phosphate <=> Sedoheptulose 7-phosphate + D-Glyceraldehyde 3-phosphate. Reaction R01641 (HPSA_01815), as in step 3 of reaction sequence 1.
(7) Sedoheptulose 7-phosphate + D-Glyceraldehyde 3-phosphate <=> D-Erythrose 4-phosphate + D-Fructose 6-phosphate. Reaction R08575 (HPSA_07115), as in step 2 of reaction sequence 1.
(8) D-Erythrose 4-phosphate + D-Xylulose 5-phosphate <=> D-Fructose 6-phosphate + D-Glyceraldehyde 3-phosphate. Reaction R01067 (HPSA_01815), as in step 1 of reaction sequence 1.
(9) D-Fructose 6-phosphate <=> alpha-D-Glucose 6-phosphate. alpha-D-Glucose 6-phosphate <=> D-Fructose 6-phosphate (R13199, EC 5.3.1.9). Catalysed by glucose-6-phosphate isomerase: pgi (HPSA_05690).
(10) alpha-D-Glucose 6-phosphate <=> beta-D-Glucose 6-phosphate (R02739, EC 5.3.1.9). Catalysed by glucose-6-phosphate isomerase: pgi.

Further reactions
Acetyl-CoA <=> Malonyl-CoA. ATP + Acetyl-CoA + HCO3- <=> ADP + Orthophosphate + Malonyl-CoA (R00742, EC 6.4.1.2). Catalysed by acetyl-CoA carboxylase, biotin carboxylase subunit: HPSA_05255; acetyl-CoA carboxylase carboxyl transferase subunit alpha: HPSA_02575; acetyl-CoA carboxylase carboxyl transferase subunit beta: HPSA_04770; acetyl-CoA carboxylase biotin carboxyl carrier protein: HPSA_05250.
Succinate <=> Fumarate. Quinone + Succinate <=> Hydroquinone + Fumarate (R02164, EC 1.3.5.1). Catalysed by succinate dehydrogenase flavoprotein subunit: HPSA_00965; succinate dehydrogenase iron-sulfur subunit: frdB (HPSA_00960); succinate dehydrogenase subunit C: HPSA_00970.
Fumarate <=> (S)-Malate. (S)-Malate <=> Fumarate + H2O (R01082, EC 4.2.1.2). Catalysed by fumarate hydratase, class II: fumC (HPSA_06520).
Acetoacetyl-CoA <=> Acetyl-CoA. 2 Acetyl-CoA <=> CoA + Acetoacetyl-CoA (R00238, EC 2.3.1.9). Catalysed by acetyl-CoA C-acetyltransferase: HPSA_03270.
2-Hydroxymuconate <=> gamma-Oxalocrotonate (R03966, EC 5.3.2.6). Catalysed by 4-oxalocrotonate tautomerase: HPSA_04475.
2-Hydroxy-5-methyl-cis,cis-muconate <=> 2-Oxo-5-methyl-cis-muconate (R05389, EC 5.3.2.6). Catalysed by 4-oxalocrotonate tautomerase: HPSA_04475.
Acetyl-CoA <=> Pyruvate. 2 Reduced ferredoxin + Acetyl-CoA + CO2 + 2 H+ <=> 2 Oxidized ferredoxin + Pyruvate + CoA (R01196, EC 1.2.7.1, 1.2.7.11). Catalysed by pyruvate ferredoxin oxidoreductase alpha subunit: porA (HPSA_05400); pyruvate ferredoxin oxidoreductase beta subunit: HPSA_05405; pyruvate ferredoxin oxidoreductase delta subunit: porD (HPSA_05395); 2-oxoglutarate/2-oxoacid ferredoxin oxidoreductase subunit alpha: oorA (HPSA_02740); 2-oxoglutarate/2-oxoacid ferredoxin oxidoreductase subunit beta: oorB (HPSA_02745).
Acetyl-CoA <=> Pyruvate. Pyruvate + CoA + Oxidized flavodoxin <=> Acetyl-CoA + CO2 + Reduced flavodoxin (R10866, EC 1.2.8.1). Catalysed by pyruvate synthase (flavodoxin) subunit D: porD.
Pyruvate <=> Phosphoenolpyruvate. ATP + Pyruvate + H2O <=> AMP + Phosphoenolpyruvate + Orthophosphate (R00199, EC 2.7.9.2). Catalysed by pyruvate, water dikinase: HPSA_00610.
Succinyl-CoA <=> 2-Oxoglutarate. 2 Reduced ferredoxin + Succinyl-CoA + CO2 + 2 H+ <=> 2 Oxidized ferredoxin + 2-Oxoglutarate + CoA (R01197, EC 1.2.7.11, 1.2.7.3). Catalysed by 2-oxoglutarate/2-oxoacid ferredoxin oxidoreductase subunit alpha: oorA; 2-oxoglutarate/2-oxoacid ferredoxin oxidoreductase subunit beta: oorB; 2-oxoglutarate ferredoxin oxidoreductase subunit delta: oorD (HPSA_02735); 2-oxoglutarate ferredoxin oxidoreductase subunit gamma: oorC (HPSA_02750).
2-Oxoglutarate <=> Isocitrate. Isocitrate + NADP+ <=> 2-Oxoglutarate + CO2 + NADPH + H+ (R00267, EC 1.1.1.42). Catalysed by isocitrate dehydrogenase: HPSA_00125.
Isocitrate <=> cis-Aconitate. Isocitrate <=> cis-Aconitate + H2O (R01900, EC 4.2.1.3). Catalysed by aconitate hydratase 2 / 2-methylisocitrate dehydratase: HPSA_03745.
cis-Aconitate <=> Citrate. Citrate <=> cis-Aconitate + H2O (R01325, EC 4.2.1.3). Catalysed by aconitate hydratase 2 / 2-methylisocitrate dehydratase: HPSA_03745.
Oxaloacetate + Acetyl-CoA <=> Citrate. Citrate + CoA <=> Acetyl-CoA + H2O + Oxaloacetate (R00351, EC 2.3.3.1). Catalysed by citrate synthase: gltA (HPSA_00120).
Isocitrate <=> Oxalosuccinate. Isocitrate + NADP+ <=> Oxalosuccinate + NADPH + H+ (R01899, EC 1.1.1.42). Catalysed by isocitrate dehydrogenase: HPSA_00125.
Oxalosuccinate <=> 2-Oxoglutarate. Oxalosuccinate <=> 2-Oxoglutarate + CO2 (R00268, EC 1.1.1.42). Catalysed by isocitrate dehydrogenase: HPSA_00125.
2-Oxoglutarate <=> L-Glutamate. L-Glutamate + NADP+ + H2O <=> 2-Oxoglutarate + Ammonia + NADPH + H+ (R00248, EC 1.4.1.4). Catalysed by glutamate dehydrogenase (NADP+): HPSA_05200.
Glycine <=> L-Serine. 5,10-Methylenetetrahydrofolate + Glycine + H2O <=> Tetrahydrofolate + L-Serine (R00945, EC 2.1.2.1). Catalysed by glycine hydroxymethyltransferase: HPSA_00930.
2-Phospho-D-glycerate <=> Phosphoenolpyruvate. 2-Phospho-D-glycerate <=> Phosphoenolpyruvate + H2O (R00658, EC 4.2.1.11). Catalysed by enolase 1/2/3: eno (HPSA_00780).
10-Formyltetrahydrofolate <=> 5,10-Methenyltetrahydrofolate. 5,10-Methenyltetrahydrofolate + H2O <=> 10-Formyltetrahydrofolate + H+ (R01655, EC 3.5.4.9). Catalysed by methylenetetrahydrofolate dehydrogenase (NADP+) / methenyltetrahydrofolate cyclohydrolase: HPSA_02670.
5,10-Methenyltetrahydrofolate <=> 5,10-Methylenetetrahydrofolate. 5,10-Methylenetetrahydrofolate + NADP+ <=> 5,10-Methenyltetrahydrofolate + NADPH (R01220, EC 1.5.1.5). Catalysed by methylenetetrahydrofolate dehydrogenase (NADP+) / methenyltetrahydrofolate cyclohydrolase: HPSA_02670.
L-Aspartate <=> 4-Phospho-L-aspartate. ATP + L-Aspartate <=> ADP + 4-Phospho-L-aspartate (R00480, EC 2.7.2.4). Catalysed by aspartate kinase: HPSA_06035.
4-Phospho-L-aspartate <=> L-Aspartate 4-semialdehyde. L-Aspartate 4-semialdehyde + Orthophosphate + NADP+ <=> 4-Phospho-L-aspartate + NADPH + H+ (R02291, EC 1.2.1.11). Catalysed by aspartate-semialdehyde dehydrogenase: HPSA_05835.
(Z)-But-2-ene-1,2,3-tricarboxylate <=> (2S,3R)-3-Hydroxybutane-1,2,3-tricarboxylate. (2S,3R)-3-Hydroxybutane-1,2,3-tricarboxylate <=> (Z)-But-2-ene-1,2,3-tricarboxylate + H2O (R04425, EC 4.2.1.99). Catalysed by aconitate hydratase 2 / 2-methylisocitrate dehydratase: HPSA_03745.
(S)-Malate <=> Oxaloacetate. (S)-Malate + Quinone <=> Oxaloacetate + Hydroquinone (R00361, EC 1.1.5.4). Catalysed by malate dehydrogenase (quinone): HPSA_00440.
Glycolate <=> Glyoxylate. Glycolate + Oxygen <=> Glyoxylate + Hydrogen peroxide (R00475, EC 1.1.3.15). Catalysed by glycolate dehydrogenase FAD-linked subunit: HPSA_02455.
Glycolate <=> Glyoxylate. Glycolate + Acceptor <=> Glyoxylate + Reduced acceptor (R00476, EC 1.1.99.14). Catalysed by glycolate dehydrogenase FAD-linked subunit: HPSA_02455.
L-Glutamate <=> L-Glutamyl-tRNA(Glu). tRNA(Glu) + L-Glutamate + ATP <=> L-Glutamyl-tRNA(Glu) + Diphosphate + AMP (R05578, EC 6.1.1.17). Catalysed by glutamyl-tRNA synthetase: gltX (HPSA_02285).
L-Glutamyl-tRNA(Glu) <=> (S)-4-Amino-5-oxopentanoate. L-Glutamyl-tRNA(Glu) + NADPH + H+ <=> (S)-4-Amino-5-oxopentanoate + tRNA(Glu) + NADP+ (R04109, EC 1.2.1.70). Catalysed by glutamyl-tRNA reductase: hemA (HPSA_01215).
(S)-4-Amino-5-oxopentanoate <=> 5-Aminolevulinate. 5-Aminolevulinate <=> (S)-4-Amino-5-oxopentanoate (R02272, EC 5.4.3.8). Catalysed by glutamate-1-semialdehyde 2,1-aminomutase: HPSA_01560.
5-Aminolevulinate <=> Porphobilinogen. 2 5-Aminolevulinate <=> Porphobilinogen + 2 H2O (R00036, EC 4.2.1.24). Catalysed by porphobilinogen synthase: HPSA_00830.
Porphobilinogen <=> Hydroxymethylbilane. 4 Porphobilinogen + H2O <=> Hydroxymethylbilane + 4 Ammonia (R00084, EC 2.5.1.61). Catalysed by hydroxymethylbilane synthase: hemC (HPSA_01205).
Hydroxymethylbilane <=> Uroporphyrinogen III. Hydroxymethylbilane <=> Uroporphyrinogen III + H2O (R03165, EC 4.2.1.75). Catalysed by uroporphyrinogen-III synthase: hemD (HPSA_06010).
3-Phospho-D-glycerate <=> 3-Phosphonooxypyruvate. 3-Phospho-D-glycerate + NAD+ <=> 3-Phosphonooxypyruvate + NADH + H+ (R01513, EC 1.1.1.95). Catalysed by D-3-phosphoglycerate dehydrogenase / 2-oxoglutarate reductase: HPSA_05110.
D-Ribose 5-phosphate <=> 5-Phospho-alpha-D-ribose 1-diphosphate. ATP + D-Ribose 5-phosphate <=> AMP + 5-Phospho-alpha-D-ribose 1-diphosphate (R01049, EC 2.7.6.1). Catalysed by ribose-phosphate pyrophosphokinase: HPSA_03550.
L-Serine <=> O-Acetyl-L-serine. L-Serine + Acetyl-CoA <=> O-Acetyl-L-serine + CoA (R00586, EC 2.3.1.30). Catalysed by serine O-acetyltransferase: HPSA_06615.
Hydrogen sulfide + O-Acetyl-L-serine <=> Acetate + L-Cysteine. O-Acetyl-L-serine + Hydrogen sulfide <=> L-Cysteine + Acetate (R00897, EC 2.5.1.47). Catalysed by cysteine synthase: HPSA_00550.
L-Serine <=> 5,10-Methylenetetrahydromethanopterin. L-Serine + 5,6,7,8-Tetrahydromethanopterin <=> 5,10-Methylenetetrahydromethanopterin + Glycine + H2O (R09099, EC 2.1.2.1). Catalysed by glycine hydroxymethyltransferase: HPSA_00930.
2-Phospho-D-glycerate <=> 3-Phospho-D-glycerate (R01518, EC 5.4.2.12). Catalysed by 2,3-bisphosphoglycerate-independent phosphoglycerate mutase: HPSA_04890.
alpha-D-Glucose 6-phosphate <=> beta-D-Fructose 6-phosphate (R02740, EC 5.3.1.9). Catalysed by glucose-6-phosphate isomerase: pgi.
4-Hydroxybenzoate <=> Phenol. 4-Hydroxybenzoate <=> Phenol + CO2 (R01238, EC 4.1.1.61). Catalysed by flavin prenyltransferase: HPSA_07015.
L-Aspartate 4-semialdehyde <=> (2S,4S)-4-Hydroxy-2,3,4,5-tetrahydrodipicolinate. L-Aspartate 4-semialdehyde + Pyruvate <=> (2S,4S)-4-Hydroxy-2,3,4,5-tetrahydrodipicolinate + H2O (R10147, EC 4.3.3.7). Catalysed by 4-hydroxy-tetrahydrodipicolinate synthase: HPSA_02185.
Urea <=> HCO3- + Ammonia. Urea + 2 H2O <=> HCO3- + 2 Ammonia (R13420, EC 3.5.1.5). Catalysed by urease subunit alpha: ureB (HPSA_00370); urease subunit gamma/beta: HPSA_00375.
Ammonia <=> L-Glutamine. ATP + L-Glutamate + Ammonia <=> ADP + Orthophosphate + L-Glutamine (R00253, EC 6.3.1.2). Catalysed by glutamine synthetase: HPSA_02525.
Acrylic acid <=> Acrylamide. Acrylic acid + Ammonia <=> Acrylamide + H2O (R05551, EC 3.5.1.4). Catalysed by amidase: amiE (HPSA_01495).
D-Glucose 1-phosphate <=> UDP-glucose. UTP + D-Glucose 1-phosphate <=> Diphosphate + UDP-glucose (R00289, EC 2.7.7.9). Catalysed by UTP--glucose-1-phosphate uridylyltransferase: HPSA_03055.
O-Phospho-L-serine <=> L-Serine. O-Phospho-L-serine + H2O <=> L-Serine + Orthophosphate (R00582, EC 3.1.3.3). Catalysed by phosphoserine phosphatase: HPSA_03085.
Ethanol <=> Acetaldehyde. Ethanol + NADP+ <=> Acetaldehyde + NADPH + H+ (R00746, EC 1.1.1.2). Catalysed by alcohol dehydrogenase (NADP+): HPSA_05365, HPSA_07380.
D-Fructose 1-phosphate <=> Glycerone phosphate. D-Fructose 1-phosphate <=> Glycerone phosphate + D-Glyceraldehyde (R02568, EC 4.1.2.13). Catalysed by fructose-bisphosphate aldolase, class II: HPSA_00895.
beta-D-Glucose <=> beta-D-Glucose 6-phosphate. ATP + beta-D-Glucose <=> ADP + beta-D-Glucose 6-phosphate (R01600, EC 2.7.1.2). Catalysed by glucokinase: glk (HPSA_05360).
alpha-D-Glucose <=> alpha-D-Glucose 6-phosphate. ATP + alpha-D-Glucose <=> ADP + alpha-D-Glucose 6-phosphate (R01786, EC 2.7.1.2). Catalysed by glucokinase: glk.
D-Glucose 1-phosphate <=> alpha-D-Glucose 6-phosphate (R00959, EC 5.4.2.2). Catalysed by phosphomannomutase / phosphoglucomutase: HPSA_06270.
L-Homoserine <=> O-Phospho-L-homoserine. ATP + L-Homoserine <=> ADP + O-Phospho-L-homoserine (R01771, EC 2.7.1.39). Catalysed by homoserine kinase: HPSA_02005.
O-Phospho-L-homoserine <=> L-Threonine. O-Phospho-L-homoserine + H2O <=> L-Threonine + Orthophosphate (R01466, EC 4.2.3.1). Catalysed by threonine synthase: HPSA_00510.
L-Homoserine <=> L-Aspartate 4-semialdehyde. L-Homoserine + NAD+ <=> L-Aspartate 4-semialdehyde + NADH + H+ (R01773, EC 1.1.1.3). Catalysed by homoserine dehydrogenase: HPSA_03975.
L-Homoserine <=> L-Aspartate 4-semialdehyde. L-Homoserine + NADP+ <=> L-Aspartate 4-semialdehyde + NADPH + H+ (R01775, EC 1.1.1.3). Catalysed by homoserine dehydrogenase: HPSA_03975.
Trimethylamine N-oxide <=> Trimethylamine. Trimethylamine + 2 Ferricytochrome c + H2O <=> Trimethylamine N-oxide + 2 Ferrocytochrome c + 2 H+ (R02560, EC 1.7.2.3). Catalysed by trimethylamine-N-oxide reductase (cytochrome c): HPSA_05060.
N-Succinyl-LL-2,6-diaminoheptanedioate <=> LL-2,6-Diaminoheptanedioate. N-Succinyl-LL-2,6-diaminoheptanedioate + H2O <=> Succinate + LL-2,6-Diaminoheptanedioate (R02734, EC 3.5.1.18). Catalysed by succinyl-diaminopimelate desuccinylase: HPSA_01065.
LL-2,6-Diaminoheptanedioate <=> meso-2,6-Diaminoheptanedioate (R02735, EC 5.1.1.7). Catalysed by diaminopimelate epimerase: dapF (HPSA_02615).
meso-2,6-Diaminoheptanedioate <=> L-Lysine. meso-2,6-Diaminoheptanedioate <=> L-Lysine + CO2 (R00451, EC 4.1.1.20). Catalysed by diaminopimelate decarboxylase: HPSA_01470.
L-Fuculose 1-phosphate <=> (S)-Lactaldehyde + Glycerone phosphate. L-Fuculose 1-phosphate <=> Glycerone phosphate + (S)-Lactaldehyde (R02262, EC 4.1.2.17). Catalysed by L-fuculose-phosphate aldolase: HPSA_00575.
D-Allose 6-phosphate <=> D-Allulose 6-phosphate (R09030, EC 5.3.1.6). Catalysed by ribose 5-phosphate isomerase B: HPSA_02655.
2,3,4,5-Tetrahydrodipicolinate <=> (2S,4S)-4-Hydroxy-2,3,4,5-tetrahydrodipicolinate. 2,3,4,5-Tetrahydrodipicolinate + NAD+ + H2O <=> (2S,4S)-4-Hydroxy-2,3,4,5-tetrahydrodipicolinate + NADH + H+ (R04198, EC 1.17.1.8). Catalysed by 4-hydroxy-tetrahydrodipicolinate reductase: HPSA_02460.
2,3,4,5-Tetrahydrodipicolinate <=> (2S,4S)-4-Hydroxy-2,3,4,5-tetrahydrodipicolinate. 2,3,4,5-Tetrahydrodipicolinate + NADP+ + H2O <=> (2S,4S)-4-Hydroxy-2,3,4,5-tetrahydrodipicolinate + NADPH + H+ (R04199, EC 1.17.1.8). Catalysed by 4-hydroxy-tetrahydrodipicolinate reductase: HPSA_02460.
2,3,4,5-Tetrahydrodipicolinate <=> N-Succinyl-2-L-amino-6-oxoheptanedioate. Succinyl-CoA + 2,3,4,5-Tetrahydrodipicolinate + H2O <=> CoA + N-Succinyl-2-L-amino-6-oxoheptanedioate (R04365, EC 2.3.1.117). Catalysed by 2,3,4,5-tetrahydropyridine-2,6-dicarboxylate N-succinyltransferase: HPSA_02955.
2-Phenylacetamide <=> Phenylacetic acid. 2-Phenylacetamide + H2O <=> Phenylacetic acid + Ammonia (R02540, EC 3.5.1.4). Catalysed by amidase: amiE.
Benzamide <=> Benzoate. Benzamide + H2O <=> Benzoate + Ammonia (R05590, EC 3.5.1.4). Catalysed by amidase: amiE.
2,4-Diamino-6-nitrotoluene <=> 2,4-Diamino-6-hydroxylaminotoluene (R08034, EC 1.2.7.1). Catalysed by pyruvate ferredoxin oxidoreductase alpha subunit: porA; pyruvate ferredoxin oxidoreductase beta subunit: HPSA_05405; pyruvate ferredoxin oxidoreductase delta subunit: porD.

The pathway described above: Microbial metabolism in diverse environments - Helicobacter pylori SouthAfrica7
KEGG pathway hes01120
Class: Pathway map

Modules complete in this genome
Pentose phosphate pathway, non-oxidative phase, fructose-6P => ribose-5P (M00007)
Entner-Doudoroff pathway, glucose-6P => glyceraldehyde-3P + pyruvate (M00008)
Phosphate acetyltransferase-acetate kinase pathway, acetyl-CoA => acetate (M00579)
